# Cardiolipin Biosynthesis CL(10:0/14:1(9Z)/20:1(13Z)/28:1(9Z)) (SMP0003912, PW004710)

Organism: Saccharomyces cerevisiae
Category: Metabolite Pathway / Metabolic

## Summary
The biosynthesis of cardiolipin (CL) begins in the endoplasmic reticulum. Glycerone phosphate interacts with an NADPH resulting in the release of NADP and glycerol 3-phosphate. Glycerol 3-phosphate reacts with glycerol-3-phosphate O-acyltransferase resulting in the release of 1-acyl-sn-glycerol 3-phosphate (lysophosphatidic acid or LysoPA). The resulting compound reacts with an acyl-CoA via lysophosphatidate acyltransferase, resulting in the release of a phosphatidic acid (PA or 1,2-diacyl-sn-glycerol 3-phosphate). Phosphatidic acid is transported to the mitochondrial outer membrane. Once in, it gets transported into the mitochondrial inner membrane. The phosphatidic acid reacts with cytidine triphosphate through a phosphatidate cytidyltransferase resulting in the release of a CDP-diacylglycerol (CDP-DG). The resulting compound reacts with a glycerol 3-phosphate through a CDP-diacylglycerol-glycerol-3-phosphate 3-phosphatidyltransferase resulting in the release of cytidine monophosphate and phosphatidylglycerophosphate (PGP). PGP reacts with phosphatidylglycerophosphatase GEP4 resulting in the release of phosphatidylglycerol (PG). PG reacts with a CDP-DG through a cardiolipin synthase resulting in the release of CL and cytidine monophosphate. Cardiolipin remodelling begins with the removal of an acyl chain to form 1-monolysocardiolipin (1-MLCL) via the lipase Cld1p. This is followed by the enzyme Taz1p transferring an acyl chain from a phospholipid (e.g. phosphatidylcholine) to reform cardiolipin.

## Steps
1. Hydrogen Ion + Glycerone phosphate + NADPH => NADP + Glycerol 3-phosphate
2. (2E)-Hexadecenoyl-CoA + Glycerol 3-phosphate => Coenzyme A + 1-palmitoylglycerol 3-phosphate; catalysed by Glycerol-3-phosphate O-acyltransferase (GPT2, SCT1)
3. Palmityl-CoA + 1-palmitoylglycerol 3-phosphate => Coenzyme A + PA(10:0/14:1(9Z)); catalysed by oleoyl-CoA: lysophosphatidate acyltransferase (LOA1, ALE1, TGL4, SLC1, TGL5)
4. Transport: PA(10:0/14:1(9Z)) [Endoplasmic Reticulum] => PA(10:0/14:1(9Z)) [Mitochondrial Outer Membrane]; transporter: ERMES COMPLEX (MMM1, MDM12, MDM10, MDM34)
5. Transport: PA(10:0/14:1(9Z)) [Mitochondrial Outer Membrane] => PA(10:0/14:1(9Z)) [Inner Membrane]; transporter: Ups1/Mdm35p heterodimer (UPS1, MDM35)
6. Cytidine triphosphate + PA(10:0/14:1(9Z)) + Hydrogen Ion => CDP-DG(10:0/14:1(9Z)) + Pyrophosphate; catalysed by Phosphatidate cytidylyltransferase (CDS1, TAM41); EC 2.7.7.41
7. CDP-DG(10:0/14:1(9Z)) + Glycerol 3-phosphate => Cytidine monophosphate + PGP(16:0/16:0) + Hydrogen Ion; catalysed by CDP-diacylglycerol--glycerol-3-phosphate 3-phosphatidyltransferase (PGS1); EC 2.7.8.5
8. Water + PGP(16:0/16:0) => PG(16:0/16:0) + Phosphate; catalysed by Phosphatidylglycerophosphatase GEP4, mitochondrial (GEP4); EC 3.1.3.27
9. CDP-DG(20:1(13Z)/28:1(9Z)) + PG(16:0/16:0) => Cytidine monophosphate + Hydrogen Ion + CL(10:0/14:1(9Z)/20:1(13Z)/28:1(9Z)); catalysed by Cardiolipin synthase (CMP-forming) (CRD1); EC 2.7.8.41
10. CL(10:0/14:1(9Z)/20:1(13Z)/28:1(9Z)) => CL(10:0/14:1(9Z)/20:1(13Z)/28:1(9Z)) (the change is not specified)
11. CL(10:0/14:1(9Z)/20:1(13Z)/28:1(9Z)) => 1-MLCL(0:0/10:0/14:1(9Z)/20:1(13Z)); catalysed by lipase Cldp1 (CENPK1137D_3078)
12. 1-MLCL(0:0/10:0/14:1(9Z)/20:1(13Z)) => 2-MLCL(16:0/16:0/16:0/0:0)
13. 2-MLCL(16:0/16:0/16:0/0:0) => 2-MLCL(16:0/16:0/16:0/0:0) (the change is not specified)
14. 2-MLCL(16:0/16:0/16:0/0:0) => CL(10:0/14:1(9Z)/20:1(13Z)/28:1(9Z)); catalysed by transacylase Taz1p (CENPK1137D_1833)

## Proteins
Glycerol-3-phosphate O-acyltransferase 2 (GPT2, P36148); Glycerol-3-phosphate O-acyltransferase 1 (SCT1, P32784); acyl-CoA:lyso-phospholipid acyltransferase (ALE1, Q08548); Probable 1-acyl-sn-glycerol-3-phosphate acyltransferase (SLC1, P33333); Lipase 4 (TGL4, P36165); Lysophosphatidic acid:oleoyl-CoA acyltransferase 1 (LOA1, Q06508); Lipase 5 (TGL5, Q12043); CDP-diacylglycerol--glycerol-3-phosphate 3-phosphatidyltransferase (PGS1, P25578); Phosphatidate cytidylyltransferase, mitochondrial (TAM41, P53230); Phosphatidylglycerophosphatase GEP4, mitochondrial (GEP4, P38812); Protein UPS1, mitochondrial (UPS1, Q05776); Mitochondrial distribution and morphology protein 34 (MDM34, P53083); Phosphatidate cytidylyltransferase (CDS1, P38221); Mitochondrial distribution and morphology protein 35 (MDM35, O60200); Maintenance of mitochondrial morphology protein 1 (MMM1, P41800); Mitochondrial distribution and morphology protein 10 (MDM10, P18409); Mitochondrial distribution and morphology protein 12 (MDM12, Q92328); Cardiolipin synthase (CMP-forming) (CRD1, Q07560); lipase Cldp1 (CENPK1137D_3078, N1P9W4); transacylase Taz1p (CENPK1137D_1833, N1NWI7)

## Metabolites
(2E)-Hexadecenoyl-CoA; 1-MLCL(0:0/10:0/14:1(9Z)/20:1(13Z)); 1-palmitoylglycerol 3-phosphate; 2-MLCL(16:0/16:0/16:0/0:0); CDP-DG(10:0/14:1(9Z)); CDP-DG(20:1(13Z)/28:1(9Z)); CL(10:0/14:1(9Z)/20:1(13Z)/28:1(9Z)); Coenzyme A; Cytidine monophosphate; Cytidine triphosphate; Glycerol 3-phosphate; Glycerone phosphate; Hydrogen Ion; NADP; NADPH; PA(10:0/14:1(9Z)); PG(16:0/16:0); PGP(16:0/16:0); Palmityl-CoA; Phosphate; Pyrophosphate; Water

## References
PMID 8196651, PMID 7961476, PMID 15210723, PMID 7476212, PMID 8789261, PMID 9169874, PMID 11544256, PMID 8196765, PMID 24374639, PMID 7608137, PMID 1332308, PMID 8972579, PMID 8203164